I49 (AGStecher/OMM12-Resource): cutin biosynthesis
Organism: Limosilactobacillus reuteri
47 reactions and 1 gene.

reaction | equation | compartment | EC | gene rule | PMID
Butanoate:CoA ligase (AMP-forming) | ATP + CoA + Butyrate => PPi + H+ + AMP + Butyryl-CoA | cytosol | 6.2.1.2, 6.2.1.3 | QQR14803_1 | -
FACOAL140(ISO) | ATP + CoA + fa1 => PPi + AMP + fa1coa | cytosol | 6.2.1.2, 6.2.1.3 | QQR14803_1 | -
FACOAL150(anteiso) | ATP + CoA + fa4 => PPi + AMP + fa4coa | cytosol | 6.2.1.2, 6.2.1.3 | QQR14803_1 | -
FACOAL150(ISO) | ATP + CoA + fa3 => PPi + AMP + fa3coa | cytosol | 6.2.1.2, 6.2.1.3 | QQR14803_1 | -
FACOAL160(ISO) | ATP + CoA + fa6 => PPi + AMP + fa6coa | cytosol | 6.2.1.2, 6.2.1.3 | QQR14803_1 | -
FACOAL170(anteiso) | ATP + CoA + fa12 => PPi + AMP + fa12coa | cytosol | 6.2.1.2, 6.2.1.3 | QQR14803_1 | -
FACOAL170(ISO) | ATP + CoA + fa11 => PPi + AMP + fa11coa | cytosol | 6.2.1.2, 6.2.1.3 | QQR14803_1 | -
fatty-acid-CoA ligase (decanoate transport via vectoral Co-A coupling) | ATP [cytosol] + CoA [cytosol] + H+ [extracellular space] + Decanoate [extracellular space] => PPi [cytosol] + 2 H+ [cytosol] + AMP [cytosol] + Decanoyl-CoA [cytosol] | several | 6.2.1.2, 6.2.1.3 | QQR14803_1 | -
decanoyl-CoA hydrolase | H2O + Decanoyl-CoA => H+ + CoA + Decanoate | cytosol | 3.1.2.2 | - | -
fatty-acid--CoA ligase (decanoate), peroxisomal | ATP + CoA + Decanoate => PPi + H+ + AMP + Decanoyl-CoA | cytosol | 6.2.1.2, 6.2.1.3 | QQR14803_1 | -
fatty-acid-CoA ligase (dodecanoate transport via vectoral Co-A coupling) | ATP [cytosol] + CoA [cytosol] + H+ [extracellular space] + ddca [extracellular space] => PPi [cytosol] + 2 H+ [cytosol] + AMP [cytosol] + Lauroyl-CoA [cytosol] | several | 6.2.1.2, 6.2.1.3 | QQR14803_1 | -
lauroyl-CoA hydrolase | H2O + Lauroyl-CoA => H+ + CoA + ddca | cytosol | 3.1.2.2 | - | -
acyl-coenzyme A ligase | ATP + CoA + ddca => PPi + H+ + AMP + Lauroyl-CoA | cytosol | 6.2.1.2, 6.2.1.3 | QQR14803_1 | -
fatty-acid-CoA ligase (tetradecanoate transport via vectoral Co-A coupling) | ATP [cytosol] + CoA [cytosol] + H+ [extracellular space] + Myristic acid [extracellular space] => PPi [cytosol] + 2 H+ [cytosol] + AMP [cytosol] + Myristoyl-CoA [cytosol] | several | 6.2.1.2, 6.2.1.3 | QQR14803_1 | -
myristoyl-CoA hydrolase | H2O + Myristoyl-CoA => H+ + CoA + Myristic acid | cytosol | 3.1.2.2 | - | -
acyl-coenzyme A ligase | ATP + CoA + Myristic acid => PPi + H+ + AMP + Myristoyl-CoA | cytosol | 6.2.1.2, 6.2.1.3 | QQR14803_1 | -
fatty-acid-CoA ligase (tetradecenoate transport via vectoral Co-A coupling) | ATP [cytosol] + CoA [cytosol] + H+ [extracellular space] + tetradecenoate [extracellular space] => PPi [cytosol] + H+ [cytosol] + AMP [cytosol] + Tetradecenoyl-CoA [cytosol] | several | 6.2.1.2, 6.2.1.3 | QQR14803_1 | -
fatty-acid-CoA ligase (hexadecanoate transport via vectoral Co-A coupling) | ATP [cytosol] + CoA [cytosol] + H+ [extracellular space] + Palmitate [extracellular space] => PPi [cytosol] + 2 H+ [cytosol] + AMP [cytosol] + Palmitoyl-CoA [cytosol] | several | 6.2.1.2, 6.2.1.3 | QQR14803_1 | -
Palmitoyl-CoA hydrolase | H2O + Palmitoyl-CoA => H+ + CoA + Palmitate | cytosol | 3.1.2.2 | - | -
Palmitate:CoA ligase (AMP-forming) | ATP + CoA + Palmitate => PPi + H+ + AMP + Palmitoyl-CoA | cytosol | 6.2.1.2, 6.2.1.3 | QQR14803_1 | -
fatty-acid-CoA ligase (hexadecenoate transport via vectoral Co-A coupling) | ATP [cytosol] + CoA [cytosol] + H+ [extracellular space] + hexadecenoate [extracellular space] => PPi [cytosol] + H+ [cytosol] + AMP [cytosol] + Hexadecenoyl-CoA [cytosol] | several | 6.2.1.2, 6.2.1.3 | QQR14803_1 | -
fatty-acid-CoA ligase (octadecanoate transport via vectoral Co-A coupling) | ATP [cytosol] + CoA [cytosol] + H+ [extracellular space] + ocdca [extracellular space] => PPi [cytosol] + 2 H+ [cytosol] + AMP [cytosol] + strcoa [cytosol] | several | 6.2.1.2, 6.2.1.3 | QQR14803_1 | -
Stearoyl-CoA hydrolase | H2O + strcoa => H+ + CoA + ocdca | cytosol | 3.1.2.2 | - | -
acyl-coenzyme A ligase | ATP + CoA + ocdca => PPi + H+ + AMP + strcoa | cytosol | 6.2.1.2, 6.2.1.3 | QQR14803_1 | -
fatty-acid-CoA ligase (octadecenoate transport via vectoral Co-A coupling) | ATP [cytosol] + CoA [cytosol] + H+ [extracellular space] + octadecenoate [extracellular space] => PPi [cytosol] + H+ [cytosol] + AMP [cytosol] + Octadecenoyl-CoA [cytosol] | several | 6.2.1.2, 6.2.1.3 | QQR14803_1 | -
fatty-acid-CoA ligase (hexanoate transport via vectoral Co-A coupling) | ATP [cytosol] + CoA [cytosol] + H+ [extracellular space] + Hexanoate [extracellular space] => PPi [cytosol] + 2 H+ [cytosol] + AMP [cytosol] + Hexanoyl-CoA [cytosol] | several | 6.2.1.2, 6.2.1.3 | QQR14803_1 | -
fatty-acid-CoA ligase (octanoate transport via vectoral Co-A coupling) | ATP [cytosol] + CoA [cytosol] + H+ [extracellular space] + octanoate [extracellular space] => PPi [cytosol] + 2 H+ [cytosol] + AMP [cytosol] + Octanoyl-CoA [cytosol] | several | 6.2.1.2, 6.2.1.3 | QQR14803_1 | -
octanoyl-CoA ligase | ATP + CoA + octanoate => PPi + H+ + AMP + Octanoyl-CoA | cytosol | 6.2.1.2, 6.2.1.3 | QQR14803_1 | -
fatty-acid--CoA ligase (octadecynoate) | ATP + CoA + octadecynoate => PPi + AMP + Octadecynoyl-CoA | cytosol | 6.2.1.2, 6.2.1.3 | QQR14803_1 | -
fatty-acid--CoA ligase (Iso-C16:1) | ATP + CoA + Fatty acid (Iso-C16:1) <=> PPi + H+ + AMP + Iso-C16:1 CoA | cytosol | 6.2.1.2, 6.2.1.3 | QQR14803_1 | -
fatty-acid--CoA ligase (anteiso-C17:1) | ATP + CoA + Fatty acid (Anteiso-C17:1) <=> PPi + H+ + AMP + Anteiso-C17:1 CoA | cytosol | 6.2.1.2, 6.2.1.3 | QQR14803_1 | -
fatty-acid--CoA ligase (Iso-C17:1) | ATP + CoA + Fatty acid (Iso-C17:1) <=> PPi + H+ + AMP + Iso-C17:1 CoA | cytosol | 6.2.1.2, 6.2.1.3 | QQR14803_1 | -
fatty-acid--CoA ligase (Iso-C14:0) | ATP + CoA + fa1 => PPi + AMP + Iso-C14:0 CoA | cytosol | 6.2.1.2, 6.2.1.3 | QQR14803_1 | -
fatty-acid--CoA ligase (anteiso-C15:0) | ATP + CoA + fa4 => PPi + AMP + Anteiso-C15:0 CoA | cytosol | 6.2.1.2, 6.2.1.3 | QQR14803_1 | -
fatty-acid--CoA ligase (Iso-C15:0) | ATP + CoA + fa3 => PPi + AMP + Iso-C15:0 CoA | cytosol | 6.2.1.2, 6.2.1.3 | QQR14803_1 | -
fatty-acid--CoA ligase (Iso-C16:0) | ATP + CoA + fa6 => PPi + AMP + Iso-C16:0 CoA | cytosol | 6.2.1.2, 6.2.1.3 | QQR14803_1 | -
fatty-acid--CoA ligase (Iso-C17:0) | ATP + CoA + fa11 => PPi + AMP + Iso-C17:0 CoA | cytosol | 6.2.1.2, 6.2.1.3 | QQR14803_1 | -
Icosanoyl-CoA hydrolase | H2O + Icosanoyl-CoA => 2 H+ + CoA + Arachidic acid | cytosol | 3.1.2.2 | - | -
Oleoyl-CoA hydrolase | H2O + Oleoyl-CoA => H+ + CoA + Oleate | cytosol | 3.1.2.2 | - | -
acyl coa transferase (c18:1(c9)) | ATP + CoA + Oleate => PPi + H+ + AMP + cis-octadec-9-enoyl-coa | cytosol | 6.2.1.2, 6.2.1.3 | QQR14803_1 | -
Linoleoyl-CoA hydrolase | H2O + Linoleoyl-CoA => 2 H+ + CoA + Linoleate | cytosol | 3.1.2.2 | - | -
rxn11713 | H2O + alpha-Linolenoyl-CoA => 2 H+ + CoA + Linolenate | cytosol | 3.1.2.2 | - | -
rxn11714 | H2O + (5Z,8Z,11Z,14Z,17Z)-Icosapentaenoyl-CoA => 2 H+ + CoA + Eicosapentaenoic acid | cytosol | 3.1.2.2 | - | -
rxn11715 | H2O + (4Z,7Z,10Z,13Z,16Z,19Z)-Docosahexaenoyl-CoA => 2 H+ + CoA + Docosahexaenoic acid | cytosol | 3.1.2.2 | - | -
rxn11716 | H2O + gamma-Linolenoyl-CoA => 2 H+ + CoA + Gamolenic acid | cytosol | 3.1.2.2 | - | -
rxn11717 | H2O + 8,11,14-Icosatrienoyl-CoA => 2 H+ + CoA + 8,11,14-Icosatrienoate | cytosol | 3.1.2.2 | - | -
rxn11718 | H2O + Arachidonyl-CoA => 2 H+ + CoA + Arachidonate | cytosol | 3.1.2.2 | - | -